2-nitrophenol degradation in Escherichia coli str. K-12 substr. MG1655
Subsystem of results_no_weight_file (opencobra/cobratoolbox), a genome-scale metabolic model of Escherichia coli str. K-12 substr. MG1655. It holds 3 reactions.
The model file names no subsystems; reactions are grouped by the subsystem or pathway that their identifiers have in BiGG, VMH, KEGG or MetaCyc, so a group may be only a fragment of its pathway.

1. 2-nitrophenol,NADPH:oxygen 2-oxidoreductase (2-hydroxylating,nitrite-forming)
   2 H+ + 2 NADPH + O2 + 2-Nitrophenol <=> H2O + 2 NADP+ + no2 + Catechol  (cytosol)

2. 2-nitrophenol,NADPH:oxygen 2-oxidoreductase (2-hydroxylating,nitrite-forming)
   2 H+ + O2 + 2 NADPH + 2-Nitrophenol <=> H2O + no2 + Catechol + 2 NADP+  (extracellular space)

3. 2-nitrophenol,NADPH:oxygen 2-oxidoreductase (2-hydroxylating,nitrite-forming)
   2 H+ + O2 + 2 NADPH + 2-Nitrophenol <=> H2O + no2 + Catechol + 2 NADP+  (periplasm)